Pseudomonas_aeruginosa_X78812_SEED_model (liaochen1988/Source_code_for_Pseudomonas_Metabolomics_Paper): Phosphonate and phosphinate metabolism
Organism: Pseudomonas aeruginosa
3 reactions and 4 genes.
The model file names no subsystems; reactions are grouped by the subsystem or pathway that their identifiers have in BiGG, VMH, KEGG or MetaCyc, so a group may be only a fragment of its pathway.

- CTP + Ciliatine <-> PPi + H+ + CMPciliatine in the cytosol_0. CTP:ethanolamine-phosphate cytidylyltransferase (EC 2.7.7.14), encoded by fig|287.6638.peg.987 or fig|287.6638.peg.5242.
- Pyruvate + Ciliatine <-> L-Alanine + Phosphonoacetaldehyde in the cytosol_0. (2-Aminoethyl)phosphonate:pyruvate aminotransferase (EC 2.6.1.37), encoded by fig|287.6638.peg.3719.
- H2O + Phosphonoacetaldehyde -> Phosphate + H+ + Acetaldehyde in the cytosol_0. 2-Phosphonoacetaldehyde phosphonohydrolase (EC 3.11.1.1), encoded by fig|287.6638.peg.3718.

Genes: fig|287.6638.peg.987, fig|287.6638.peg.5242, fig|287.6638.peg.3718, fig|287.6638.peg.3719